Cysteine and methionine metabolism - Xanthomonas citri subsp. citri UI6
KEGG pathway xcj00270
Organism: Xanthomonas citri subsp. citri UI6 (Prokaryotes > Bacteria > other Gammaproteobacteria > Xanthomonas)
Derived from the reference map by orthology, which does not show that the pathway is active here.
Class: Metabolism > Amino acid metabolism

Cysteine and methionine are sulfur-containing amino acids. Cysteine is synthesized from serine through different pathways in different organism groups. In bacteria and plants, cysteine is converted from serine (via acetylserine) by transfer of hydrogen sulfide. In animals, methionine-derived homocysteine is used as sulfur source and its condensation product with serine (cystathionine) is converted to cysteine. Cysteine is metabolized to pyruvate in multiple routes. Methionine is an essential amino acid, which animals cannot synthesize. In bacteria and plants, methionine is synthesized from aspartate. S-Adenosylmethionine (SAM), synthesized from methionine and ATP, is a methyl group donor in many important transfer reactions including DNA methylation for regulation of gene expression. SAM may also be used to regenerate methionine in the methionine salvage pathway.

Methionine salvage pathway (module M00034, complete in this genome):
1) L-Methionine => S-Adenosyl-L-methionine. Orthophosphate + Diphosphate + S-Adenosyl-L-methionine <=> ATP + L-Methionine + H2O (R00177, EC 2.5.1.6). Catalysed by S-adenosylmethionine synthetase: J158_00936.
2) S-Adenosyl-L-methionine => S-Adenosylmethioninamine. S-Adenosyl-L-methionine + H+ <=> S-Adenosylmethioninamine + CO2 (R00178, EC 4.1.1.50). Catalysed by S-adenosylmethionine decarboxylase: J158_00604.
3) S-Adenosylmethioninamine => 5'-Methylthioadenosine. S-Adenosylmethioninamine + Putrescine <=> 5'-Methylthioadenosine + Spermidine (R01920, EC 2.5.1.16). Catalysed by spermidine synthase: J158_04079.
4) 5'-Methylthioadenosine => 5-Methylthio-D-ribose. Reaction R01401. No gene is listed for this step.
5) 5-Methylthio-D-ribose => S-Methyl-5-thio-D-ribose 1-phosphate. Reaction R04143. No gene is listed for this step.
Alternative to steps 4-5: 5'-Methylthioadenosine => S-Methyl-5-thio-D-ribose 1-phosphate. 5'-Methylthioadenosine + Orthophosphate <=> Adenine + S-Methyl-5-thio-D-ribose 1-phosphate (R01402, EC 2.4.2.28). Catalysed by purine-nucleoside/S-methyl-5'-thioadenosine phosphorylase / adenosine deaminase: J158_03380.
6) S-Methyl-5-thio-D-ribose 1-phosphate <=> S-Methyl-5-thio-D-ribulose 1-phosphate (R04420, EC 5.3.1.23). Catalysed by methylthioribose-1-phosphate isomerase: J158_01780.
7) S-Methyl-5-thio-D-ribulose 1-phosphate => 2,3-Diketo-5-methylthiopentyl-1-phosphate. S-Methyl-5-thio-D-ribulose 1-phosphate <=> 2,3-Diketo-5-methylthiopentyl-1-phosphate + H2O (R07392, EC 4.2.1.109). Catalysed by methylthioribulose-1-phosphate dehydratase: J158_01984.
8) 2,3-Diketo-5-methylthiopentyl-1-phosphate => 2-Hydroxy-3-keto-5-methylthiopentenyl-1-phosphate. Reaction R07393. No gene is listed for this step.
9) 2-Hydroxy-3-keto-5-methylthiopentenyl-1-phosphate => 1,2-Dihydroxy-5-(methylthio)pent-1-en-3-one. Reaction R07394. No gene is listed for this step.
Alternative to steps 8-9: 2,3-Diketo-5-methylthiopentyl-1-phosphate => 1,2-Dihydroxy-5-(methylthio)pent-1-en-3-one. 2,3-Diketo-5-methylthiopentyl-1-phosphate + H2O <=> 1,2-Dihydroxy-5-(methylthio)pent-1-en-3-one + Orthophosphate (R07395, EC 3.1.3.77). Catalysed by enolase-phosphatase E1: J158_01982.
10) 1,2-Dihydroxy-5-(methylthio)pent-1-en-3-one => 4-Methylthio-2-oxobutanoic acid. 1,2-Dihydroxy-5-(methylthio)pent-1-en-3-one + Oxygen <=> 4-Methylthio-2-oxobutanoic acid + Formate (R07364, EC 1.13.11.54). Catalysed by 1,2-dihydroxy-3-keto-5-methylthiopentene dioxygenase: J158_01983.
11) 4-Methylthio-2-oxobutanoic acid => L-Methionine. 4-Methylthio-2-oxobutanoic acid + L-Glutamate <=> L-Methionine + 2-Oxoglutarate (R07396, EC 2.6.1.57). Catalysed by aromatic-amino-acid transaminase: J158_00237.

Methionine degradation (module M00035, complete in this genome):
1) L-Methionine => S-Adenosyl-L-methionine. Reaction R00177 (J158_00936), as in step 1 of module M00034.
2) S-Adenosyl-L-methionine => S-Adenosyl-L-homocysteine. S-Adenosyl-L-methionine + DNA cytosine <=> S-Adenosyl-L-homocysteine + 5-Methylcytosine in DNA (R04858, EC 2.1.1.37). Catalysed by DNA (cytosine-5)-methyltransferase 1: J158_02366.
3) S-Adenosyl-L-homocysteine => L-Homocysteine. S-Adenosyl-L-homocysteine + H2O <=> Adenosine + L-Homocysteine (R00192, EC 3.13.2.1). Catalysed by adenosylhomocysteinase: J158_00927.
4) L-Serine + L-Homocysteine => L-Cystathionine. L-Serine + L-Homocysteine <=> L-Cystathionine + H2O (R01290, EC 4.2.1.22). Catalysed by cystathionine beta-synthase: J158_03765.

Methionine biosynthesis, aspartate => homoserine => methionine (module M00017, partly present):
1) L-Aspartate => 4-Phospho-L-aspartate. ATP + L-Aspartate <=> ADP + 4-Phospho-L-aspartate (R00480, EC 2.7.2.4). Catalysed by bifunctional aspartokinase / homoserine dehydrogenase 1: J158_01964; bifunctional diaminopimelate decarboxylase / aspartate kinase: J158_03075.
2) 4-Phospho-L-aspartate => L-Aspartate 4-semialdehyde. L-Aspartate 4-semialdehyde + Orthophosphate + NADP+ <=> 4-Phospho-L-aspartate + NADPH + H+ (R02291, EC 1.2.1.11). Catalysed by aspartate-semialdehyde dehydrogenase: J158_02892.
3) L-Aspartate 4-semialdehyde <=> L-Homoserine. L-Homoserine + NAD+ <=> L-Aspartate 4-semialdehyde + NADH + H+ (R01773, EC 1.1.1.3). Catalysed by homoserine dehydrogenase: J158_03203; bifunctional aspartokinase / homoserine dehydrogenase 1: J158_01964. Alternatively: L-Homoserine + NADP+ <=> L-Aspartate 4-semialdehyde + NADPH + H+ (R01775, EC 1.1.1.3). Catalysed by homoserine dehydrogenase: J158_03203; bifunctional aspartokinase / homoserine dehydrogenase 1: J158_01964.
4) L-Homoserine <=> O-Succinyl-L-homoserine. Succinyl-CoA + L-Homoserine <=> CoA + O-Succinyl-L-homoserine (R01777, EC 2.3.1.46). Catalysed by homoserine O-acetyltransferase/O-succinyltransferase: J158_02495, J158_03205.
5) O-Succinyl-L-homoserine => L-Cystathionine. O-Succinyl-L-homoserine + L-Cysteine <=> L-Cystathionine + Succinate (R03260, EC 2.5.1.48). Catalysed by cystathionine gamma-synthase: J158_03204.
6) From the product of step 3: L-Homoserine => O-Phospho-L-homoserine. ATP + L-Homoserine <=> ADP + O-Phospho-L-homoserine (R01771, EC 2.7.1.39). Catalysed by homoserine kinase: J158_01965.
7) O-Phospho-L-homoserine => L-Cystathionine. Reaction R13363. No gene is listed for this step.
8) L-Cystathionine => L-Homocysteine. Reaction R01286. No gene is listed for this step.
9) L-Homocysteine => L-Methionine. 5-Methyltetrahydrofolate + L-Homocysteine <=> Tetrahydrofolate + L-Methionine (R00946, EC 2.1.1.13). Catalysed by 5-methyltetrahydrofolate--homocysteine methyltransferase: J158_01708, J158_01709. Alternatively: 5-Methyltetrahydropteroyltri-L-glutamate + L-Homocysteine <=> Tetrahydropteroyltri-L-glutamate + L-Methionine (R04405, EC 2.1.1.14). Catalysed by 5-methyltetrahydropteroyltriglutamate--homocysteine methyltransferase: J158_00452.

Further reactions:
L-Cystathionine <=> L-Cysteine. L-Cystathionine + H2O <=> L-Cysteine + Ammonia + 2-Oxobutanoate (R01001, EC 4.4.1.1). Catalysed by cystathionine gamma-lyase: J158_03764.
O-Acetyl-L-serine + Hydrogen sulfide => L-Cysteine. O-Acetyl-L-serine + Hydrogen sulfide <=> L-Cysteine + Acetate (R00897, EC 2.5.1.47). Catalysed by cysteine synthase: J158_03504.
5'-Methylthioadenosine => 5'-S-Methyl-5'-thioinosine. 5'-Methylthioadenosine + H2O <=> 5'-S-Methyl-5'-thioinosine + Ammonia (R09660, EC 3.5.4.31). Catalysed by 5-methylthioadenosine/S-adenosylhomocysteine deaminase: J158_02540.
5'-S-Methyl-5'-thioinosine => S-Methyl-5-thio-D-ribose 1-phosphate. 5'-S-Methyl-5'-thioinosine + Orthophosphate <=> Hypoxanthine + S-Methyl-5-thio-D-ribose 1-phosphate (R09668, EC 2.4.2.44). Catalysed by 5'-methylthioinosine phosphorylase: J158_01476.
1,2-Dihydroxy-5-(methylthio)pent-1-en-3-one => 3-(Methylthio)propanoate. 1,2-Dihydroxy-5-(methylthio)pent-1-en-3-one + Oxygen <=> 3-(Methylthio)propanoate + Formate + CO (R07363, EC 1.13.11.53). Catalysed by 1,2-dihydroxy-3-keto-5-methylthiopentene dioxygenase: J158_01983.
L-Homocysteine => L-Methionine. S-Methyl-L-methionine + L-Homocysteine <=> 2 L-Methionine (R11063, EC 2.1.1.10). Catalysed by homocysteine S-methyltransferase: J158_01534.
S-Inosyl-L-homocysteine => S-Adenosyl-L-homocysteine. S-Adenosyl-L-homocysteine + H2O <=> S-Inosyl-L-homocysteine + Ammonia (R00193, EC 3.5.4.28). Catalysed by 5-methylthioadenosine/S-adenosylhomocysteine deaminase: J158_02540.
L-Homoserine => O-Acetyl-L-homoserine. Acetyl-CoA + L-Homoserine <=> CoA + O-Acetyl-L-homoserine (R01776, EC 2.3.1.31). Catalysed by homoserine O-acetyltransferase/O-succinyltransferase: J158_02495, J158_03205.
O-Acetyl-L-homoserine => L-Homocysteine. O-Acetyl-L-homoserine + Thiosulfate + Thioredoxin + H+ <=> L-Homocysteine + Sulfite + Thioredoxin disulfide + Acetate (R02026). Catalysed by cystathionine gamma-synthase: J158_03204.
O-Acetyl-L-homoserine => L-Cystathionine. O-Acetyl-L-homoserine + L-Cysteine <=> L-Cystathionine + Acetate (R03217, EC 2.5.1.48). Catalysed by cystathionine gamma-synthase: J158_03204.
O-Succinyl-L-homoserine => 2-Oxobutanoate. O-Succinyl-L-homoserine + H2O <=> 2-Oxobutanoate + Succinate + Ammonia (R00999, EC 2.5.1.48). Catalysed by cystathionine gamma-synthase: J158_03204.
2-Oxobutanoate <=> (S)-2-Aminobutanoate. (S)-2-Aminobutanoate + 2-Oxoglutarate <=> 2-Oxobutanoate + L-Glutamate (R10991, EC 2.6.1.42). Catalysed by branched-chain amino acid aminotransferase: J158_01050.
(S)-2-Aminobutanoate => gamma-L-Glutamyl-L-2-aminobutyrate. ATP + L-Glutamate + (S)-2-Aminobutanoate <=> ADP + Orthophosphate + gamma-L-Glutamyl-L-2-aminobutyrate (R10993, EC 6.3.2.2). Catalysed by glutamate---cysteine ligase: J158_00848.
O-Succinyl-L-homoserine => L-Homocysteine. O-Succinyl-L-homoserine + Hydrogen sulfide <=> L-Homocysteine + Succinate (R01288, EC 2.5.1.48). Catalysed by cystathionine gamma-synthase: J158_03204.
L-Cysteine <=> Pyruvate. L-Cysteine + H2O <=> Hydrogen sulfide + Pyruvate + Ammonia (R00782, EC 4.4.1.1, 4.4.1.28). Catalysed by cystathionine gamma-lyase: J158_03764; L-cysteine desulfidase: J158_03789.
Mercaptopyruvate => Pyruvate. Mercaptopyruvate + Thioredoxin <=> Hydrogen sulfide + Pyruvate + Thioredoxin disulfide (R03105, EC 2.8.1.2). Catalysed by thiosulfate/3-mercaptopyruvate sulfurtransferase: J158_01735.
L-Cysteine <=> D-Cysteine (R00903, EC 5.1.1.10). Catalysed by amino-acid racemase: J158_01946.
L-Cystine => Thiocysteine. L-Cystine + H2O <=> Pyruvate + Ammonia + Thiocysteine (R02408, EC 4.4.1.1). Catalysed by cystathionine gamma-lyase: J158_03764.
L-Serine => Dehydroalanine. L-Serine <=> Dehydroalanine + H2O (R00590, EC 4.3.1.17). Catalysed by L-serine dehydratase: J158_03201.
O-Phospho-L-serine <=> 3-Phosphonooxypyruvate. O-Phospho-L-serine + 2-Oxoglutarate <=> 3-Phosphonooxypyruvate + L-Glutamate (R04173, EC 2.6.1.52). Catalysed by phosphoserine aminotransferase: J158_01797.
3-Phosphonooxypyruvate <=> 3-Phospho-D-glycerate. 3-Phospho-D-glycerate + NAD+ <=> 3-Phosphonooxypyruvate + NADH + H+ (R01513, EC 1.1.1.95). Catalysed by D-3-phosphoglycerate dehydrogenase / 2-oxoglutarate reductase: J158_00133, J158_01988.
O-Phospho-L-serine => L-Cysteine. O-Phospho-L-serine + Hydrogen sulfide <=> L-Cysteine + Orthophosphate (R07274, EC 2.5.1.47). Catalysed by cysteine synthase: J158_03504.
L-Methionine S-oxide => L-Methionine. L-Methionine + Thioredoxin disulfide + H2O <=> L-Methionine S-oxide + Thioredoxin (R02025, EC 1.8.4.14). Catalysed by L-methionine (R)-S-oxide reductase: J158_03779.
(2R)-3-Sulfolactate <=> 3-Sulfopyruvate. (2R)-3-Sulfolactate + NAD+ <=> 3-Sulfopyruvate + NADH + H+ (R07136, EC 1.1.1.37). Catalysed by malate dehydrogenase: J158_01130.

Modules complete in this genome:
Methionine degradation (M00035)
Methionine salvage pathway (M00034)
Cysteine biosynthesis, homocysteine + serine => cysteine (M00338)
